One subsystem of Path2Models BMID000000142652, a genome-scale metabolic model of Helicobacter pylori (strain F16): 10 reactions and 5 genes.
The model assigns no subsystems; reactions are grouped by the KEGG pathway of their KEGG reaction, so a group may be only a fragment of its pathway. Arrows are two-way because the pipeline did not curate directions.

1. D-glucose-6-phosphate:NADP+ 1-oxidoreductase, EC 1.1.1.49
   H(+) + 6-O-phosphono-D-glucono-1,5-lactone + NADPH ⇌ NADP(+) + beta-D-glucose 6-phosphate(2-)  (intracellular)
   Genes: HPF16_1043

2. Isocitrate:NADP+ oxidoreductase (decarboxylating), EC 1.1.1.42
   CO(2) + 2-oxoglutarate + NADPH ⇌ NADP(+) + isocitrate(3-)  (intracellular)
   Genes: HPF16_1293

3. S-adenosylmethioninamine:spermidine 3-aminopropyltransferase, EC 2.5.1.16, 2.5.1.22
   H(+) + 5'-S-methyl-5'-thioadenosine + spermine(4+) ⇌ spermidine(3+) + S-adenosylmethioninaminium  (intracellular)
   Genes: HPF16_0528

4. S-adenosylmethioninamine:putrescine 3-aminopropyltransferase, EC 2.5.1.16
   H(+) + spermidine(3+) + 5'-S-methyl-5'-thioadenosine ⇌ putrescine + S-adenosylmethioninaminium  (intracellular)
   Genes: HPF16_0528

5. S-adenosylmethioninamine:cadaverine 3-aminopropyltransferase, EC 2.5.1.16
   H(+) + 5'-S-methyl-5'-thioadenosine + aminopropylcadaverine ⇌ S-adenosylmethioninaminium + cadaverine  (intracellular)
   Genes: HPF16_0528

6. (5-Glutamyl)-peptide:amino-acid 5-glutamyltransferase, EC 2.3.2.2
   H2O + R-S-Glutathione ⇌ H(+) + R-S-Cysteinylglycine + L-glutamate  (intracellular)
   Genes: HPF16_1060

7. R04951, EC 3.4.11.1, 3.4.11.2, 3.4.11.23, 3.4.13.-
   H2O + R-S-Cysteinylglycine ⇌ S-alkyl-L-cysteine + glycine  (intracellular)
   Genes: HPF16_0789

8. L-cysteinylglycine dipeptidase, EC 3.4.11.1, 3.4.11.2, 3.4.11.23, 3.4.13.-, 3.4.13.18, 3.4.13.3
   H2O + L-cysteinylglycine ⇌ glycine + L-cysteine zwitterion  (intracellular)
   Genes: HPF16_0789

9. glutathione gamma-glutamylaminopeptidase, EC 2.3.2.2, 3.4.11.4, 3.4.19.13
   H2O + glutathione ⇌ L-cysteinylglycine + L-glutamate  (intracellular)
   Genes: HPF16_1060

10. glutathione:L-amino-acid 5-glutamyltransferase, EC 2.3.2.2
   H(+) + an L-amino acid + glutathione ⇌ 5-L-glutamyl amino acid + L-cysteinylglycine  (intracellular)
   Genes: HPF16_1060

Genes: HPF16_1043, HPF16_0528, HPF16_1060, HPF16_1293, HPF16_0789

Subsystem: Glutathione metabolism